Cardiolipin Biosynthesis CL(10:0/19:iso/10:0/19:iso) (SMP0668977)

Organism: Escherichia coli (strain K12)
Category: Metabolite Pathway / Metabolic
Propagated by homology from SMP0631264

Description:
Phospholipids are membrane components in E. coli. The major phospholipids of E. coli are phosphatidylethanolamine, phosphatidylglycerol, and cardiolipin. All phospholipids contain sn-glycerol-3-phosphate esterified with fatty acids at the sn-1 and sn-2 positions. The reaction starts from a glycerone phosphate (dihydroxyacetone phosphate) produced in glycolysis. The glycerone phosphate is transformed into an sn-glycerol 3-phosphate (glycerol 3 phosphate) by NADPH-driven glycerol-3-phosphate dehydrogenase. sn-Glycerol 3-phosphate is transformed to a 1-acyl-sn-glycerol 3-phosphate (lysophosphatidic acid). This can be achieved by an sn-glycerol-3-phosphate acyltransferase that interacts either with a long-chain acyl-CoA or with an acyl-[acp]. The 1-acyl-sn-glycerol 3-phosphate is transformed into a 1,2-diacyl-sn-glycerol 3-phosphate (phosphatidic acid) through a 1-acylglycerol-3-phosphate O-acyltransferase. This compound is then converted into a CPD-diacylglycerol through a CTP phosphatidate cytididyltransferase. CPD-diacylglycerol can be transformed either into an L-1-phosphatidylserine or an L-1-phosphatidylglycerol-phosphate through a phosphatidylserine synthase or a phosphatidylglycerophosphate synthase, respectively. The L-1-phosphatidylserine transforms into L-1-phosphatidylethanolamine through a phosphatidylserine decarboxylase. On the other hand, L-1-phosphatidylglycerol-phosphate gets transformed into an L-1-phosphatidyl-glycerol through a phosphatidylglycerophosphatase. These 2 products combine to produce a cardiolipin and an ethanolamine. The L-1 phosphatidyl-glycerol can also interact with cardiolipin synthase resulting in a glycerol and a cardiolipin.

References:
PMID 8905232, PMID 9278503, PMID 16738553, PMID 3003065, PMID 8195097, PMID 9097040, PMID 2846510